One subsystem of AGORA2 Bacillus megaterium QM B1551, a genome-scale metabolic model of Bacillus megaterium QM B1551, version 2.01: 20 reactions and 11 genes.

1. S-adenosylmethione:2-demthylmenaquinone methyltransferase (menaquinone 8)
   2-Demethylmenaquinone 8 + S-Adenosyl-L-methionine → S-Adenosyl-L-homocysteine + H+ + Menaquinone 8  (cytosol)
   Genes: BMQ_RS27120 or BMQ_RS08720 or BMQ_RS18505

2. 2-heptaprenyl-1,4-naphthoquinone methyltransferase (EC 2.1.1.163), EC 2.1.1.-
   S-Adenosyl-L-methionine + Demethylphylloquinone ⇌ S-Adenosyl-L-homocysteine + H+ + phylloquinone  (cytosol)
   Genes: BMQ_RS18505 or BMQ_RS27120 or BMQ_RS08720

3. Chorismate pyruvate lyase, EC 4.1.3.40
   chorismate → 4-hydroxybenzoate + Pyruvate  (cytosol)

4. Hydroxybenzoate octaprenyltransferase, EC 2.5.1.39
   4-hydroxybenzoate + all-trans-Octaprenyl diphosphate → 3-Octaprenyl-4-hydroxybenzoate + Diphosphate  (cytosol)

5. Octaprenyl-hydroxybenzoate decarboxylase, EC 4.1.1.-
   3-Octaprenyl-4-hydroxybenzoate + H+ → 2-Octaprenylphenol + CO2  (cytosol)
   Genes: BMQ_RS12880

6. 2-Octaprenylphenol hydroxylase (anaerobic)
   2-Octaprenylphenol + 2 ATP + 3 H2O + NAD+ → 2-Octaprenyl-6-hydroxyphenol + 2 ADP + 3 H+ + NADH + 2 phosphate  (cytosol)

7. 2-octaprenyl-6-hydroxyphenol methylase, EC 2.1.1.222, 2.1.1.64
   2-Octaprenyl-6-hydroxyphenol + S-Adenosyl-L-methionine → 2-Octaprenyl-6-methoxyphenol + S-Adenosyl-L-homocysteine + H+  (cytosol)

8. 2-octaprenyl-6-methoxyphenol hydroxylase (anaerobic), EC 1.14.13.-
   2-Octaprenyl-6-methoxyphenol + 2 ATP + 3 H2O + NAD+ → 2-Octaprenyl-6-methoxy-1,4-benzoquinol + 2 ADP + 3 H+ + NADH + 2 phosphate  (cytosol)

9. 2-Octaprenyl-6-methoxy-benzoquinol methylase, EC 2.1.1.201
   2-Octaprenyl-6-methoxy-1,4-benzoquinol + S-Adenosyl-L-methionine → 2-Octaprenyl-3-methyl-6-methoxy- 1,4-benzoquinol + S-Adenosyl-L-homocysteine + H+  (cytosol)

10. 2-Octaprenyl-3-methyl-6-methoxy-1,4-benzoquinol hydroxylase (anaerobic), EC 1.14.13.-
   2-Octaprenyl-3-methyl-6-methoxy- 1,4-benzoquinol + 2 ATP + 3 H2O + NAD+ → 2-Octaprenyl-3-methyl-5-hydroxy-6-methoxy-1,4-benzoquinol + 2 ADP + 3 H+ + NADH + 2 phosphate  (cytosol)

11. 3-Dimethylubiquinonol 3-methyltransferase, EC 2.1.1.64
   2-Octaprenyl-3-methyl-5-hydroxy-6-methoxy-1,4-benzoquinol + S-Adenosyl-L-methionine → S-Adenosyl-L-homocysteine + H+ + Ubiquinol-8  (cytosol)

12. isochorismate synthase, EC 5.4.99.6
   chorismate ⇌ Isochorismate  (cytosol)
   Genes: BMQ_RS23630 or BMQ_RS23630

13. 2-succinyl-5-enolpyruvyl-6-hydroxy-3-cyclohexene-1-carboxylic-acid synthase, EC 2.2.1.9
   2-Oxoglutarate + H+ + Isochorismate → 2-Succinyl-5-enolpyruvyl-6-hydroxy-3-cyclohexene-1-carboxylate + CO2  (cytosol)
   Genes: BMQ_RS23625

14. 2-succinyl-6-hydroxy-2,4-cyclohexadiene-1-carboxylate synthase, EC 4.2.99.20
   2-Succinyl-5-enolpyruvyl-6-hydroxy-3-cyclohexene-1-carboxylate → 2-Succinyl-6-hydroxy-2,4-cyclohexadiene-1-carboxylate + Pyruvate  (cytosol)
   Genes: BMQ_RS23620

15. O-succinylbenzoate-CoA synthase, EC 4.2.1.-
   2-Succinyl-6-hydroxy-2,4-cyclohexadiene-1-carboxylate → H2O + o-Succinylbenzoate  (cytosol)
   Genes: BMQ_RS23605 or BMQ_RS05245

16. o-succinylbenzoate-CoA ligase, EC 6.2.1.26
   ATP + CoA + o-Succinylbenzoate → AMP + Diphosphate + O-Succinylbenzoyl-CoA  (cytosol)
   Genes: BMQ_RS23610

17. 1,4-dihydroxy-2-naphthoyl-CoA synthase
   H+ + O-Succinylbenzoyl-CoA → 1,4-Dihydroxy-2-naphthoyl-CoA + H2O  (cytosol)
   Genes: BMQ_RS23615

18. naphthoate synthase, EC 4.1.3.36
   O-Succinylbenzoyl-CoA → CoA + 1,4-Dihydroxy-2-naphthoate  (cytosol)
   Genes: BMQ_RS23615

19. 1,4-dihydroxy-2-naphthoate octaprenyltransferase, EC 2.5.1.74
   1,4-Dihydroxy-2-naphthoate + H+ + all-trans-Octaprenyl diphosphate → 2-Demethylmenaquinol 8 + CO2 + Diphosphate  (cytosol)

20. S-adenosylmethione:2-demthylmenaquinole methyltransferase (menaquinone 8), EC 2.1.1.163
   2-Demethylmenaquinol 8 + S-Adenosyl-L-methionine → S-Adenosyl-L-homocysteine + H+ + Menaquinol 8  (cytosol)

Genes: BMQ_RS27120, BMQ_RS08720, BMQ_RS18505, BMQ_RS23615, BMQ_RS23630, BMQ_RS12880, BMQ_RS23625, BMQ_RS23620, BMQ_RS23610, BMQ_RS23605, BMQ_RS05245

Subsystem: Ubiquinone and other terpenoid-quinone biosynthesis